Glyoxylate and dicarboxylate metabolism in Bifidobacterium longum NCC2705
Subsystem of AGORA 1.03 Bifidobacterium longum NCC2705, a genome-scale metabolic model of Bifidobacterium longum NCC2705. It holds 4 reactions and 4 genes.

- Formate + NAD+ => CO2 + NADH in the cytosol. Formate Dehydrogenase (EC 1.2.1.2), encoded by 206672.9.peg.347.
- glyoxylate + H2O + NAD+ => 2 H+ + NADH + oxalate(2-) in the cytosol. Glyoxylate Oxidase, encoded by 206672.9.peg.834.
- H+ + (S)-lactaldehyde + NADH <=> (S)-propane-1,2-diol + NAD+ in the cytosol. lacaldehyde reductase (S-propane-1,2-diol forming) (EC 1.1.1.77), encoded by 206672.9.peg.1728.
- 2-phosphonatoglycolate(3-) + H2O => glycolate + phosphate in the cytosol. Phosphoglycolate Phosphatase (EC 3.1.3.18), encoded by 206672.9.peg.441.